Organism: Bos taurus
Category: Metabolic
Propagated by homology from PW038969

Summary:
A triglyceride (TG, triacylglycerol, TAG, or triacylglyceride) is an ester derived from glycerol and three fatty acids. Triglycerides are the main constituents of body fat in humans and other animals, as well as vegetable fat. They are also present in the blood to enable the bidirectional transference of adipose fat and blood glucose from the liver, and are a major component of human skin oils (Wikipedia). De novo biosynthesis of triglycerides is also known as the phosphatidic acid pathway, and it is mainly associated with the liver and adipose tissue. All membrane-localized enzymes are coloured dark green in the image. First, dihydroxyacetone phosphate (or glycerone phosphate) from glycolysis is used by the cytosolic enzyme glycerol-3-phosphate dehydrogenase [NAD(+)] to synthesize sn-glycerol 3-phosphate. Second, the mitochondrial outer membrane enzyme glycerol-3-phosphate acyltransferase esterifies an acyl-group to the sn-1 position of sn-glycerol 3-phosphate to form 1-acyl-sn-glycerol 3-phosphate (lysophosphatidic acid or LPA). The next three steps are localized to the endoplasmic reticulum membrane. The enzyme 1-acyl-sn-glycerol-3-phosphate acyltransferase converts LPA into phosphatidic acid (1,2-diacyl-sn-glycerol 3-phosphate) by esterifying an acyl-group to the sn-2 position of the glycerol backbone. Next, magnesium-dependent phosphatidate phosphatase catalyzes the conversion of phosphatidic acid into diacylglycerol. Last, the enzyme diacylglycerol O-acyltransferase synthesizes triacylglycerol from diacylglycerol and a fatty acyl-CoA.

Proteins:
Glycerol-3-phosphate dehydrogenase [NAD(+)], cytoplasmic (GPD1, Q5EA88); Dihydroxyacetone phosphate acyltransferase (GNPAT, A4IF87); Lipin 1 (LPIN1, E1BPE8); Diacylglycerol O-acyltransferase 1 (DGAT1, Q8MK44); 1-acyl-sn-glycerol-3-phosphate acyltransferase alpha (AGPAT1, Q95JH2)

Metabolites:
Anteisoheneicosanoyl-CoA; Coenzyme A; DG(a-21:0/17:0/0:0); Dihydroxyacetone phosphate; Glycerol 3-phosphate; Heptadecanoyl-CoA; Hydrogen Ion; Isoheneicosanoyl-CoA; LPA(a-21:0/0:0); NAD; NADH; PA(a-21:0/17:0); Phosphate; TG(a-21:0/17:0/i-21:0); Water

Reactions:
1. NADH + Dihydroxyacetone phosphate + Hydrogen Ion => NAD + Glycerol 3-phosphate; catalysed by Glycerol-3-phosphate dehydrogenase [NAD(+)], cytoplasmic (GPD1)
2. Anteisoheneicosanoyl-CoA + Glycerol 3-phosphate => Coenzyme A + LPA(a-21:0/0:0); catalysed by Dihydroxyacetone phosphate acyltransferase (GNPAT)
3. Transport: LPA(a-21:0/0:0) [Mitochondrial Outer Membrane] => LPA(a-21:0/0:0) [Endoplasmic Reticulum Membrane]
4. Heptadecanoyl-CoA + LPA(a-21:0/0:0) => Coenzyme A + PA(a-21:0/17:0); catalysed by 1-acyl-sn-glycerol-3-phosphate acyltransferase alpha (AGPAT1)
5. Water + PA(a-21:0/17:0) => DG(a-21:0/17:0/0:0) + Phosphate; catalysed by Lipin 1 (LPIN1)
6. Isoheneicosanoyl-CoA + DG(a-21:0/17:0/0:0) => Coenzyme A + TG(a-21:0/17:0/i-21:0); catalysed by Diacylglycerol O-acyltransferase 1 (DGAT1)

Linked pathways:
Glycolysis via Dihydroxyacetone phosphate

References:
PMID 8944226

Pathway: De Novo Triacylglycerol Biosynthesis TG(a-21:0/17:0/i-21:0) (SMP0110487, PW111530)